Rectum.out.p_ctg.gfa.seq.fa.len.circular.fa.058 (ParkinsonLab/ChickenGIT_modeling): guanine and guanosine salvage II
Organism: an organism or community that the file does not name
12 reactions and 1 gene.

1. Adenosine ribohydrolase, EC 3.2.2.1
   H2O + Adenosine -> D-Ribose + Adenine  (cytosol)
   Genes: Rectum_out_p_ctg_gfa_seq_fa_len_circular_154665_155498

2. Xanthosine ribohydrolase, EC 3.2.2.1
   H2O + Xanthosine <-> D-Ribose + XAN  (cytosol)
   Genes: Rectum_out_p_ctg_gfa_seq_fa_len_circular_154665_155498

3. N-D-ribosylpurine ribohydrolase, EC 3.2.2.1
   H2O + Nebularine <-> D-Ribose + Purine  (cytosol)
   Genes: Rectum_out_p_ctg_gfa_seq_fa_len_circular_154665_155498

4. N-D-ribosylpurine ribohydrolase, EC 3.2.2.1
   H2O + Nebularine <-> Purine + beta-D-Ribofuranose  (cytosol)
   Genes: Rectum_out_p_ctg_gfa_seq_fa_len_circular_154665_155498

5. Adenosine ribohydrolase, EC 3.2.2.1
   H2O + Adenosine <-> Adenine + beta-D-Ribofuranose  (cytosol)
   Genes: Rectum_out_p_ctg_gfa_seq_fa_len_circular_154665_155498

6. Guanosine ribohydrolase, EC 3.2.2.1
   H2O + Guanosine <-> Guanine + beta-D-Ribofuranose  (cytosol)
   Genes: Rectum_out_p_ctg_gfa_seq_fa_len_circular_154665_155498

7. Inosine ribohydrolase, EC 3.2.2.1
   H2O + Inosine <-> HYXN + beta-D-Ribofuranose  (cytosol)
   Genes: Rectum_out_p_ctg_gfa_seq_fa_len_circular_154665_155498

8. Xanthosine ribohydrolase, EC 3.2.2.1
   H2O + Xanthosine <-> XAN + beta-D-Ribofuranose  (cytosol)
   Genes: Rectum_out_p_ctg_gfa_seq_fa_len_circular_154665_155498

9. N-Ribosylnicotinamide ribohydrolase, EC 3.2.2.1
   H2O + N-Ribosylnicotinamide -> H+ + D-Ribose + Nicotinamide  (cytosol)
   Genes: Rectum_out_p_ctg_gfa_seq_fa_len_circular_154665_155498

10. Guanosine ribohydrolase, EC 3.2.2.1
   H2O + Guanosine -> D-Ribose + Guanine  (cytosol)
   Genes: Rectum_out_p_ctg_gfa_seq_fa_len_circular_154665_155498

11. Inosine ribohydrolase, EC 3.2.2.1
   H2O + Inosine -> D-Ribose + HYXN  (cytosol)
   Genes: Rectum_out_p_ctg_gfa_seq_fa_len_circular_154665_155498

12. N-ribosylnicotinamide ribohydrolase, EC 3.2.2.1
   H2O + N-Ribosylnicotinamide -> H+ + Nicotinamide + beta-D-Ribofuranose  (cytosol)
   Genes: Rectum_out_p_ctg_gfa_seq_fa_len_circular_154665_155498